2862_or_mb1_mdr_rdr_dp_mb2_lib_bz_fix (JorgeAEP/JorgeEspejel_MasterThesis): Transport, ABC system
Organism: an organism or community that the file does not name
23 reactions and 37 genes.
The model file names no subsystems; reactions are grouped by the subsystem or pathway that their identifiers have in BiGG, VMH, KEGG or MetaCyc, so a group may be only a fragment of its pathway.

1. GABA transport via ABC system  periplasm
   4-Aminobutanoate [periplasm] + ATP [cytosol] + H2O [cytosol] => 4-Aminobutanoate [cytosol] + ADP [cytosol] + H+ [cytosol] + Phosphate [cytosol]
   Genes: KJDHPH_03815

2. L Alaninylglutamate  LalaLglu  transport via ABC system  periplasm
   L-alanine-L-glutamate [periplasm] + ATP [cytosol] + H2O [cytosol] => L-alanine-L-glutamate [cytosol] + ADP [cytosol] + H+ [cytosol] + Phosphate [cytosol]
   Genes: (KJDHPH_00267 and KJDHPH_00768 and KJDHPH_00769 and KJDHPH_00770 and KJDHPH_00771) or (KJDHPH_00766 and KJDHPH_00768 and KJDHPH_00769 and KJDHPH_00770 and KJDHPH_00771)

3. L Alaninylhistidine  Ala His  transport via ABC system  periplasm
   L alaninylhistidine [periplasm] + ATP [cytosol] + H2O [cytosol] => ADP [cytosol] + L alaninylhistidine [cytosol] + H+ [cytosol] + Phosphate [cytosol]
   Genes: (KJDHPH_00267 and KJDHPH_00768 and KJDHPH_00769 and KJDHPH_00770 and KJDHPH_00771) or (KJDHPH_00766 and KJDHPH_00768 and KJDHPH_00769 and KJDHPH_00770 and KJDHPH_00771)

4. L Alaninylleucine  Ala Leu  transport via ABC system  periplasm
   L alaninylleucine [periplasm] + ATP [cytosol] + H2O [cytosol] => ADP [cytosol] + L alaninylleucine [cytosol] + H+ [cytosol] + Phosphate [cytosol]
   Genes: (KJDHPH_00267 and KJDHPH_00768 and KJDHPH_00769 and KJDHPH_00770 and KJDHPH_00771) or (KJDHPH_00766 and KJDHPH_00768 and KJDHPH_00769 and KJDHPH_00770 and KJDHPH_00771)

5. L Alaninylthreonine  Ala thr  transport via ABC system  periplasm
   L alaninylthreonine [periplasm] + ATP [cytosol] + H2O [cytosol] => ADP [cytosol] + L alaninylthreonine [cytosol] + H+ [cytosol] + Phosphate [cytosol]
   Genes: (KJDHPH_00267 and KJDHPH_00768 and KJDHPH_00769 and KJDHPH_00770 and KJDHPH_00771) or (KJDHPH_00766 and KJDHPH_00768 and KJDHPH_00769 and KJDHPH_00770 and KJDHPH_00771)

6. L Alaninyltryptophan  Ala Trp  transport via ABC system  periplasm
   L alaninyltryptophan [periplasm] + ATP [cytosol] + H2O [cytosol] => ADP [cytosol] + L alaninyltryptophan [cytosol] + H+ [cytosol] + Phosphate [cytosol]
   Genes: (KJDHPH_00267 and KJDHPH_00768 and KJDHPH_00769 and KJDHPH_00770 and KJDHPH_00771) or (KJDHPH_00766 and KJDHPH_00768 and KJDHPH_00769 and KJDHPH_00770 and KJDHPH_00771)

7. Carnosine transport via ABC system  periplasm
   ATP [cytosol] + L-Carnosine [periplasm] + H2O [cytosol] => ADP [cytosol] + L-Carnosine [cytosol] + H+ [cytosol] + Phosphate [cytosol]
   Genes: (KJDHPH_00267 and KJDHPH_00768 and KJDHPH_00769 and KJDHPH_00770 and KJDHPH_00771) or (KJDHPH_00766 and KJDHPH_00768 and KJDHPH_00769 and KJDHPH_00770 and KJDHPH_00771)

8. D lysine transport via ABC system  periplasm
   ATP [cytosol] + H2O [cytosol] + D-Lysine [periplasm] => ADP [cytosol] + H+ [cytosol] + D-Lysine [cytosol] + Phosphate [cytosol]
   Genes: KJDHPH_00710 or (KJDHPH_00709 and KJDHPH_00710) or (KJDHPH_04329 and KJDHPH_04330 and KJDHPH_04331 and KJDHPH_04333)

9. D Ornithine transport via ABC system  periplasm
   ATP [cytosol] + H2O [cytosol] + D-Ornithine [periplasm] => ADP [cytosol] + H+ [cytosol] + D-Ornithine [cytosol] + Phosphate [cytosol]
   Genes: KJDHPH_00709 and KJDHPH_00710

10. D valine transport via ABC system  periplasm
   ATP [cytosol] + H2O [cytosol] + D Valine [periplasm] => ADP [cytosol] + H+ [cytosol] + Phosphate [cytosol] + D Valine [cytosol]
   Genes: KJDHPH_01827 and KJDHPH_02618 and KJDHPH_02619 and KJDHPH_02799 and KJDHPH_04838

11. L Glycinylglutamine  Gly Gln  transport via ABC system  periplasm
   ATP [cytosol] + L glycinylglutamine [periplasm] + H2O [cytosol] => ADP [cytosol] + L glycinylglutamine [cytosol] + H+ [cytosol] + Phosphate [cytosol]
   Genes: (KJDHPH_00267 and KJDHPH_00768 and KJDHPH_00769 and KJDHPH_00770 and KJDHPH_00771) or (KJDHPH_00766 and KJDHPH_00768 and KJDHPH_00769 and KJDHPH_00770 and KJDHPH_00771)

12. L Glycinylglutamate  Gly Glu  transport via ABC system  periplasm
   ATP [cytosol] + L glycinylglutamate [periplasm] + H2O [cytosol] => ADP [cytosol] + L glycinylglutamate [cytosol] + H+ [cytosol] + Phosphate [cytosol]
   Genes: (KJDHPH_00267 and KJDHPH_00768 and KJDHPH_00769 and KJDHPH_00770 and KJDHPH_00771) or (KJDHPH_00766 and KJDHPH_00768 and KJDHPH_00769 and KJDHPH_00770 and KJDHPH_00771)

13. L Glycinilglycine  Gly Gly  transport via ABC system  periplasm
   ATP [cytosol] + Glycylglycine [periplasm] + H2O [cytosol] => ADP [cytosol] + Glycylglycine [cytosol] + H+ [cytosol] + Phosphate [cytosol]
   Genes: (KJDHPH_00267 and KJDHPH_00768 and KJDHPH_00769 and KJDHPH_00770 and KJDHPH_00771) or (KJDHPH_00766 and KJDHPH_00768 and KJDHPH_00769 and KJDHPH_00770 and KJDHPH_00771)

14. L Glycinylmethionine  Gly Met  transport via ABC system  periplasm
   ATP [cytosol] + L Glycinylmethionine [periplasm] + H2O [cytosol] => ADP [cytosol] + L Glycinylmethionine [cytosol] + H+ [cytosol] + Phosphate [cytosol]
   Genes: (KJDHPH_00267 and KJDHPH_00768 and KJDHPH_00769 and KJDHPH_00770 and KJDHPH_00771) or (KJDHPH_00766 and KJDHPH_00768 and KJDHPH_00769 and KJDHPH_00770 and KJDHPH_00771)

15. L Glycinilphenylalanin  Gly Phe  transport via ABC system  periplasm
   ATP [cytosol] + Glycylphenylalanine [periplasm] + H2O [cytosol] => ADP [cytosol] + Glycylphenylalanine [cytosol] + H+ [cytosol] + Phosphate [cytosol]
   Genes: (KJDHPH_00267 and KJDHPH_00768 and KJDHPH_00769 and KJDHPH_00770 and KJDHPH_00771) or (KJDHPH_00766 and KJDHPH_00768 and KJDHPH_00769 and KJDHPH_00770 and KJDHPH_00771)

16. L Glycinylserine  Gly Ser  transport via ABC system  periplasm
   ATP [cytosol] + L glycinylserine [periplasm] + H2O [cytosol] => ADP [cytosol] + L glycinylserine [cytosol] + H+ [cytosol] + Phosphate [cytosol]
   Genes: (KJDHPH_00267 and KJDHPH_00768 and KJDHPH_00769 and KJDHPH_00770 and KJDHPH_00771) or (KJDHPH_00766 and KJDHPH_00768 and KJDHPH_00769 and KJDHPH_00770 and KJDHPH_00771)

17. L Histidinylglycine  His Gly  transport via ABC system  periplasm
   ATP [cytosol] + H2O [cytosol] + L histidinylglycine [periplasm] => ADP [cytosol] + H+ [cytosol] + L histidinylglycine [cytosol] + Phosphate [cytosol]
   Genes: (KJDHPH_00267 and KJDHPH_00768 and KJDHPH_00769 and KJDHPH_00770 and KJDHPH_00771) or (KJDHPH_00766 and KJDHPH_00768 and KJDHPH_00769 and KJDHPH_00770 and KJDHPH_00771)

18. L Histidinylhistidine  His His  transport via ABC system  periplasm
   ATP [cytosol] + H2O [cytosol] + L histidinylhistidine [periplasm] => ADP [cytosol] + H+ [cytosol] + L histidinylhistidine [cytosol] + Phosphate [cytosol]
   Genes: (KJDHPH_00267 and KJDHPH_00768 and KJDHPH_00769 and KJDHPH_00770 and KJDHPH_00771) or (KJDHPH_00766 and KJDHPH_00768 and KJDHPH_00769 and KJDHPH_00770 and KJDHPH_00771)

19. L leucylleucine  leuleu  transport via ABC system  periplasm
   ATP [cytosol] + H2O [cytosol] + Leucylleucine [periplasm] => ADP [cytosol] + H+ [cytosol] + Leucylleucine [cytosol] + Phosphate [cytosol]
   Genes: (KJDHPH_00267 and KJDHPH_00768 and KJDHPH_00769 and KJDHPH_00770 and KJDHPH_00771) or (KJDHPH_00766 and KJDHPH_00768 and KJDHPH_00769 and KJDHPH_00770 and KJDHPH_00771)

20. Phenylacetaldehyde transport via ABC system  periplasm
   ATP [cytosol] + H2O [cytosol] + Phenylacetaldehyde [periplasm] => ADP [cytosol] + H+ [cytosol] + Phenylacetaldehyde [cytosol] + Phosphate [cytosol]
   Genes: KJDHPH_01632

21. Siroheme transport via ABC system  periplasm to cytosol
   ATP [cytosol] + H2O [cytosol] + Siroheme [periplasm] => ADP [cytosol] + H+ [cytosol] + Phosphate [cytosol] + Siroheme [cytosol]
   Genes: KJDHPH_01616 and KJDHPH_01656 and KJDHPH_01657 and KJDHPH_01658

22. Urea transport via ABC system (periplasm)
   ATP [cytosol] + H2O [cytosol] + Urea [periplasm] => ADP [cytosol] + H+ [cytosol] + Phosphate [cytosol] + Urea [cytosol]
   Genes: (KJDHPH_01446 and KJDHPH_03501 and KJDHPH_04840) or (KJDHPH_01890 and KJDHPH_01891 and KJDHPH_01892 and KJDHPH_01893 and KJDHPH_01894)

23. Pentanesulfonate transport via ABC system  periplasm
   ATP [cytosol] + H2O [cytosol] + Pentanesulfonate [periplasm] => ADP [cytosol] + H+ [cytosol] + Pentanesulfonate [cytosol] + Phosphate [cytosol]
   Genes: (KJDHPH_02704 and KJDHPH_02706 and KJDHPH_02707) or (KJDHPH_04436 and KJDHPH_04437 and KJDHPH_04438)

Genes: KJDHPH_03815, KJDHPH_00267, KJDHPH_00768, KJDHPH_00769, KJDHPH_00770, KJDHPH_00771, KJDHPH_00766, KJDHPH_00710, KJDHPH_00709, KJDHPH_04329, KJDHPH_04330, KJDHPH_04331, KJDHPH_04333, KJDHPH_01827, KJDHPH_02618, KJDHPH_02619, KJDHPH_02799, KJDHPH_04838, KJDHPH_01632, KJDHPH_01616, KJDHPH_01656, KJDHPH_01657, KJDHPH_01658, KJDHPH_01446, KJDHPH_03501, KJDHPH_04840, KJDHPH_01890, KJDHPH_01891, KJDHPH_01892, KJDHPH_01893, KJDHPH_01894, KJDHPH_02704, KJDHPH_02706, KJDHPH_02707, KJDHPH_04436, KJDHPH_04437, KJDHPH_04438